SRR9275336.asm1 (Gibbons-Lab/2021_microbiome_course_data): Transport of unknown mechanism
Organism: an organism or community that the file does not name
5 reactions.
The model file names no subsystems; reactions are grouped by the subsystem or pathway that their identifiers have in BiGG, VMH, KEGG or MetaCyc, so a group may be only a fragment of its pathway.

- Acetamide [extracellular space] -> Acetamide [cytosol]. Acetamide transport, extracellular, no gene assigned.
- Biotin [cytosol] <-> Biotin [extracellular space]. Release of biotin across the basolatral membrane, no gene assigned.
- 4,5-dihydroxy-2,3-pentanedione [cytosol] -> 4,5-dihydroxy-2,3-pentanedione [extracellular space]. DHPt, no gene assigned.
- Isobutanol [cytosol] -> Isobutanol [extracellular space]. IBTOLt, no gene assigned.
- Thiamin [extracellular space] <-> Thiamin [cytosol]. Thiamine transprot (passive - red blood cell), no gene assigned.